# Biosynthesis of nucleotide sugars - Neobacillus oceani
KEGG pathway noce01250
Organism: Neobacillus oceani (Prokaryotes > Bacteria > Bacilli > Neobacillus)
Projected from a reference pathway through KEGG orthologs, so not all of it need apply to this organism.
Only part of this genome's gene assignments is listed here.
Class: Pathway map

UDP-MurNAc biosynthesis, Fru-6P => UDP-MurNAc (module M00995, complete in this genome)
(1) D-Fructose 6-phosphate => D-Glucosamine 6-phosphate. L-Glutamine + D-Fructose 6-phosphate <=> L-Glutamate + D-Glucosamine 6-phosphate (R00768, EC 2.6.1.16). Catalysed by glutamine---fructose-6-phosphate transaminase (isomerizing): glmS (V1499_01080).
(2) D-Glucosamine 6-phosphate => alpha-D-Glucosamine 1-phosphate. Reaction R02060.
(3) alpha-D-Glucosamine 1-phosphate => N-Acetyl-alpha-D-glucosamine 1-phosphate. Acetyl-CoA + alpha-D-Glucosamine 1-phosphate <=> CoA + N-Acetyl-alpha-D-glucosamine 1-phosphate (R05332, EC 2.3.1.157). Catalysed by bifunctional UDP-N-acetylglucosamine pyrophosphorylase / glucosamine-1-phosphate N-acetyltransferase: glmU (V1499_00350).
(4) N-Acetyl-alpha-D-glucosamine 1-phosphate => UDP-N-acetyl-alpha-D-glucosamine. UTP + N-Acetyl-alpha-D-glucosamine 1-phosphate <=> Diphosphate + UDP-N-acetyl-alpha-D-glucosamine (R00416, EC 2.7.7.23). Catalysed by bifunctional UDP-N-acetylglucosamine pyrophosphorylase / glucosamine-1-phosphate N-acetyltransferase: glmU.
(5) UDP-N-acetyl-alpha-D-glucosamine => UDP-N-acetyl-3-(1-carboxyvinyl)-D-glucosamine. Reaction R00660.
(6) UDP-N-acetyl-3-(1-carboxyvinyl)-D-glucosamine => UDP-N-acetylmuramate. UDP-N-acetylmuramate + NAD+ <=> UDP-N-acetyl-3-(1-carboxyvinyl)-D-glucosamine + NADH + H+ (R03191, EC 1.3.1.98). Catalysed by UDP-N-acetylmuramate dehydrogenase: murB (V1499_08945). Alternatively: UDP-N-acetylmuramate + NADP+ <=> UDP-N-acetyl-3-(1-carboxyvinyl)-D-glucosamine + NADPH + H+ (R03192, EC 1.3.1.98). Catalysed by UDP-N-acetylmuramate dehydrogenase: murB.

UDP-Glc biosynthesis, Glc => UDP-Glc (module M00549, complete in this genome)
(1) alpha-D-Glucose => alpha-D-Glucose 6-phosphate. ATP + alpha-D-Glucose <=> ADP + alpha-D-Glucose 6-phosphate (R01786, EC 2.7.1.2). Catalysed by glucokinase: V1499_14795, V1499_18560.
(2) alpha-D-Glucose 6-phosphate => D-Glucose 1-phosphate. Reaction R00959.
(3) D-Glucose 1-phosphate => UDP-glucose. UTP + D-Glucose 1-phosphate <=> Diphosphate + UDP-glucose (R00289, EC 2.7.7.9). Catalysed by UTP--glucose-1-phosphate uridylyltransferase: galU (V1499_21510).

Further reactions
- D-glycero-beta-D-manno-Heptose 1,7-bisphosphate => D-glycero-beta-D-manno-Heptose 1-phosphate. D-glycero-beta-D-manno-Heptose 1,7-bisphosphate + H2O <=> D-glycero-beta-D-manno-Heptose 1-phosphate + Orthophosphate (R05647, EC 3.1.3.82). Catalysed by D-glycero-D-manno-heptose 1,7-bisphosphate phosphatase: V1499_12725.
- UDP-2,3-diacetamido-2,3-dideoxy-alpha-D-glucuronate <=> UDP-2,3-diacetamido-2,3-dideoxy-alpha-D-mannuronate (R09600, EC 5.1.3.23). Catalysed by UDP-GlcNAc3NAcA epimerase: wecB (V1499_21145).
- UDP-2-acetamido-2,6-dideoxy-beta-L-talose <=> UDP-N-acetyl-beta-L-fucosamine (R10676, EC 5.1.3.28). Catalysed by UDP-N-acetyl-L-fucosamine synthase: wecB (V1499_21270).
- D-glycero-alpha-D-manno-Heptose 1,7-bisphosphate => D-glycero-alpha-D-manno-Heptose 1-phosphate. D-glycero-alpha-D-manno-Heptose 1,7-bisphosphate + H2O <=> D-glycero-alpha-D-manno-Heptose 1-phosphate + Orthophosphate (R09771, EC 3.1.3.83). Catalysed by D-glycero-D-manno-heptose 1,7-bisphosphate phosphatase: V1499_12725.
- UDP-N-acetyl-alpha-D-glucosamine <=> UDP-N-acetyl-D-mannosamine (R00420, EC 5.1.3.14). Catalysed by UDP-N-acetylglucosamine 2-epimerase (non-hydrolysing): wecB (V1499_02235), wecB (V1499_18625).
- UDP-glucose <=> UDP-alpha-D-galactose (R00291, EC 5.1.3.2). Catalysed by UDP-glucose 4-epimerase: galE (V1499_17655).
- D-Glucose 1-phosphate => ADP-glucose. ATP + D-Glucose 1-phosphate <=> Diphosphate + ADP-glucose (R00948, EC 2.7.7.27). Catalysed by glucose-1-phosphate adenylyltransferase: V1499_12610.

Modules complete in this genome
- UDP-Glc biosynthesis, Glc => UDP-Glc (M00549)
- UDP-GlcNAc biosynthesis, prokaryotes, Fru-6P => UDP-GlcNAc (M00909)
- UDP-MurNAc biosynthesis, Fru-6P => UDP-MurNAc (M00995)
- UDP-ManNAcA biosynthesis, UDP-GlcNAc => UDP-ManNAcA (M01014)
